# Cardiolipin Biosynthesis CL(i-13:0/18:0/i-20:0/i-22:0) (SMP0320520)

Organism: Mus musculus
Category: Metabolite Pathway / Metabolic

## Description
Cardiolipin (CL) is an important component of the inner mitochondrial membrane where it constitutes about 20% of the total lipid composition. It is essential for the optimal function of numerous enzymes that are involved in mitochondrial energy metabolism (Wikipedia). Cardiolipin biosynthesis occurs mainly in the mitochondria, but there also exists an alternative synthesis route for CDP-diacylglycerol that takes place in the endoplasmic reticulum. This second route may supplement this pathway. All membrane-localized enzymes are coloured dark green in the image. First, dihydroxyacetone phosphate (or glycerone phosphate) from glycolysis is used by the cytosolic enzyme glycerol-3-phosphate dehydrogenase [NAD(+)] to synthesize sn-glycerol 3-phosphate. Second, the mitochondrial outer membrane enzyme glycerol-3-phosphate acyltransferase esterifies an acyl-group to the sn-1 position of sn-glycerol 3-phosphate to form 1-acyl-sn-glycerol 3-phosphate (lysophosphatidic acid or LPA). Third, the enzyme 1-acyl-sn-glycerol-3-phosphate acyltransferase converts LPA into phosphatidic acid (PA or 1,2-diacyl-sn-glycerol 3-phosphate) by esterifying an acyl-group to the sn-2 position of the glycerol backbone. PA is then transferred to the inner mitochondrial membrane to continue cardiolipin synthesis. Fourth, magnesium-dependent phosphatidate cytidylyltransferase catalyzes the conversion of PA into CDP-diacylglycerol. Fifth, CDP-diacylglycerol--glycerol-3-phosphate 3-phosphatidyltransferase synthesizes phosphatidylglycerophosphate (PGP). Sixth, phosphatidylglycerophosphatase and protein-tyrosine phosphatase dephosphorylates PGP to form phosphatidylglycerol (PG). Last, cardiolipin synthase catalyzes the synthesis of cardiolipin by transferring a phosphatidyl group from a second CDP-diacylglycerol to PG. It requires a divalent metal cation cofactor.

## Proteins
Glycerol-3-phosphate dehydrogenase [NAD(+)], cytoplasmic (Gpd1, P13707); Glycerol-3-phosphate dehydrogenase [NAD(+)], cytoplasmic (Gpd1, Q5DTS5); 1-Acyl-sn-glycerol-3-phosphate acyltransferase epsilon (Agpat5, Q9D1E8); 1-acyl-sn-glycerol-3-phosphate acyltransferase epsilon (Agpat5, Q8CGN6); Phosphatidate cytidylyltransferase 2 (Cds2, Q99L43); Phosphatidate cytidylyltransferase 2 (Cds2, Q6NSU1); CDP-diacylglycerol--glycerol-3-phosphate 3-phosphatidyltransferase, mitochondrial (Pgs1, Q8BHF7); CDP-diacylglycerol--glycerol-3-phosphate 3-phosphatidyltransferase, mitochondrial (Pgs1, Q8R4R7); Phosphatidylglycerophosphatase and protein-tyrosine phosphatase 1 (Ptpmt1, Q66GT5); Phosphatidylglycerophosphatase and protein-tyrosine phosphatase 1 (Ptpmt1, Q9D622); Glycerol-3-phosphate acyltransferase; Cardiolipin synthase

## Genes in the diagram
Gpam, Crls1

## Metabolites
CDP-DG(i-20:0/i-22:0); Coenzyme A; Cytidine monophosphate; Cytidine triphosphate; Dihydroxyacetone phosphate; Glycerol 3-phosphate; Hydrogen Ion; Isotridecanoyl-CoA; LysoPA(i-13:0/0:0); NAD; NADH; PG(16:0/16:0); Phosphate; Pyrophosphate; Stearoyl-CoA; Water

## Reactions among these elements
1. Dihydroxyacetone phosphate + NADH => Glycerol 3-phosphate + NAD; catalysed by Glycerol-3-phosphate dehydrogenase [NAD(+)], cytoplasmic (Gpd1)
2. Isotridecanoyl-CoA + Glycerol 3-phosphate => Coenzyme A + LysoPA(i-13:0/0:0); catalysed by Glycerol-3-phosphate acyltransferase

## References
PMID 3027100, PMID 3755721, PMID 3015943, PMID 1721057, PMID 16682971, PMID 16141072